Steroid degradation in Halomonas elongata (strain ATCC 33173 / DSM 2581 / NBRC 15536 / NCIMB 2198 / 1H9)
Subsystem of Path2Models BMID000000140782, a genome-scale metabolic model of Halomonas elongata (strain ATCC 33173 / DSM 2581 / NBRC 15536 / NCIMB 2198 / 1H9). It holds 6 reactions and 1 gene.
The model assigns no subsystems; reactions are grouped by the KEGG pathway of their KEGG reaction, so a group may be only a fragment of its pathway. Arrows are two-way because the pipeline did not curate directions.

- H2O + 3-Hydroxy-5,9,17-trioxo-4,5:9,10-disecoandrosta-1(10),2-dien-4-oate <-> H(+) + 2-Hydroxy-cis-hex-2,4-dienoate + 9,17-dioxo-1,2,3,4,10,19-hexanorandrostan-5-oate in the intracellular. 4,5:9,10-diseco-3-hydroxy-5,9,17-trioxoandrosta-1(10),2-diene-4-oate hydrolase ( (2Z,4Z)-2-hydroxyhexa-2,4-dienoate-forming) (EC 3.7.1.17), no gene assigned.
- H(+) + 3-Hydroxy-5,9,17-trioxo-4,5:9,10-disecoandrosta-1(10),2-dien-4-oate <-> 3,4-dihydroxy-9,10-secoandrosta-1,3,5(10)-triene-9,17-dione + dioxygen in the intracellular. 3,4-Dihydroxy-9,10-secoandrosta-1,3,5(10)-triene-9,17-dione:oxygen 4,5-oxidoreductase (decyclizing) (EC 1.13.11.25), no gene assigned.
- H(+) + H2O + 3,4-dihydroxy-9,10-secoandrosta-1,3,5(10)-triene-9,17-dione + flavin mononucleotide <-> FMNH2 + dioxygen + 3-hydroxy-9,10-secoandrosta-1,3,5(10)-triene-9,17-dione in the intracellular. 3-hydroxy-9,10-secoandrosta-1,3,5(10)-triene-9,17-dione,FMNH2:oxygen oxidoreductase (EC 1.14.14.12), no gene assigned.
- 3-hydroxy-9,10-secoandrosta-1,3,5(10)-triene-9,17-dione <-> 9alpha-hydroxyandrosta-1,4-diene-3,17-dione in the intracellular. R09885, no gene assigned.
- H2O + 9alpha-hydroxyandrosta-1,4-diene-3,17-dione + NAD(+) <-> H(+) + NADH(2-) + androsta-1,4-diene-3,17-dione + dioxygen in the intracellular. androsta-1,4-diene-3,17-dione,NADH:oxygen oxidoreductase (9alpha-hydroxylating) (EC 1.14.13.142), encoded by MetaCyc_GJEE_3012_MONOMER.
- androstenedione + an oxidized electron acceptor <-> AH2 + androsta-1,4-diene-3,17-dione in the intracellular. androstenedione:acceptor Delta1-oxidoreductase (EC 1.3.99.4), no gene assigned.